Gut microbiome atlas model msp_0878: Glycerophospholipid metabolism
Organism: Bifidobacterium gallinarum == saeculare  (metagenomic species pangenome msp_0878)
8 reactions.
The model file names no subsystems; reactions are grouped by the subsystem or pathway that their identifiers have in BiGG, VMH, KEGG or MetaCyc, so a group may be only a fragment of its pathway.

1. sn-Glycero-3-phosphocholine glycerophosphohydrolase, EC 3.1.4.2, 3.1.4.46
   H2O + Glycerophosphocholine → Glycerol-3-phosphate + Choline  (cytosol)

2. sn-Glycerol-3-phosphate:(acceptor) 2-oxidoreductase, EC 1.1.99.5
   FAD + Glycerol-3-phosphate ⇌ Glycerone-phosphate + FADH2  (cytosol)

3. sn-Glycerol-3-phosphate:NAD+ 2-oxidoreductase, EC 1.1.1.8, 1.1.1.94, 1.1.1.261
   NADH + H+ + Glycerone-phosphate → NAD + Glycerol-3-phosphate  (cytosol)

4. CDPdiacylglycerol:sn-glycerol-3-phosphate 3-phosphatidyltransferase, EC 2.7.8.5
   Glycerol-3-phosphate + CDP-diacylglycerol → CMP + Phosphatidylglycerophosphate  (cytosol)

5. sn-Glycero-3-phosphoethanolamine glycerophosphohydrolase, EC 3.1.4.2, 3.1.4.46
   H2O + Glycerophosphoethanolamine → Glycerol-3-phosphate + Aminoethanol  (cytosol)

6. CTP:phosphatidate cytidyltransferase, EC 2.7.7.41
   CTP + 1,2-diacyl-sn-glycerol 3-phosphate ⇌ PPi + CDP-diacylglycerol  (cytosol)

7. rxn06081, EC 2.7.8.-
   CDP-diacylglycerol + Phosphatidylglycerol → CMP + Cardiolipin  (cytosol)

8. Phsophatidyl-L-serine carboxy-lyase, EC 4.1.1.65
   H+ + ps_BS → CO2 + Phosphatidylethanolamine  (cytosol)